One subsystem of Published model iNJ661, a genome-scale metabolic model of Mycobacterium tuberculosis H37Rv: 12 reactions and 12 genes.
The model file names no subsystems; reactions are grouped by the subsystem or pathway that their identifiers have in BiGG, VMH, KEGG or MetaCyc, so a group may be only a fragment of its pathway.

reaction | equation | compartment | EC | gene rule | PMID
aspartate kinase | L-Aspartate + ATP <=> 4-Phospho-L-aspartate + ADP | cytosol | 2.7.2.4 | ask [Rv3709c] | -
aspartate-semialdehyde dehydrogenase | L-Aspartate 4-semialdehyde + Nicotinamide adenine dinucleotide phosphate + Phosphate <=> 4-Phospho-L-aspartate + H+ + Nicotinamide adenine dinucleotide phosphate - reduced | cytosol | 1.2.1.11 | asd [Rv3708c] | -
homoserine dehydrogenase (NADPH) | L-Homoserine + Nicotinamide adenine dinucleotide phosphate <=> L-Aspartate 4-semialdehyde + H+ + Nicotinamide adenine dinucleotide phosphate - reduced | cytosol | 1.1.1.3 | thrA [Rv1294] | -
dihydrodipicolinate synthase | L-Aspartate 4-semialdehyde + Pyruvate => 2,3-Dihydrodipicolinate + 2 H2O + H+ | cytosol | - | dapA [Rv2753c] | -
dihydrodipicolinate reductase (NADPH) | 2,3-Dihydrodipicolinate + H+ + Nicotinamide adenine dinucleotide phosphate - reduced => Nicotinamide adenine dinucleotide phosphate + 2,3,4,5-Tetrahydrodipicolinate | cytosol | 1.3.1.26 | dapB [Rv2773c] | -
tetrahydrodipicolinate succinylase | H2O + Succinyl-CoA + 2,3,4,5-Tetrahydrodipicolinate => Coenzyme A + N-Succinyl-2-L-amino-6-oxoheptanedioate | cytosol | 2.3.1.117 | dapD [Rv1201c] | -
succinyldiaminopimelate transaminase | 2-Oxoglutarate + N-Succinyl-LL-2,6-diaminoheptanedioate <=> L-Glutamate + N-Succinyl-2-L-amino-6-oxoheptanedioate | cytosol | 2.6.1.17 | dapC [Rv0858c] | -
homoserine kinase | ATP + L-Homoserine => ADP + H+ + O-Phospho-L-homoserine | cytosol | 2.7.1.39 | thrB [Rv1296] | -
threonine synthase | H2O + O-Phospho-L-homoserine => Phosphate + L-Threonine | cytosol | 4.2.3.1 | thrC [Rv1295] | -
succinyl-diaminopimelate desuccinylase | H2O + N-Succinyl-LL-2,6-diaminoheptanedioate => LL-2,6-Diaminoheptanedioate + Succinate | cytosol | 3.5.1.18 | dapE [Rv1202] | -
diaminopimelate epimerase | LL-2,6-Diaminoheptanedioate <=> meso-2,6-Diaminoheptanedioate | cytosol | 5.1.1.7 | dapF [Rv2726c] | -
diaminopimelate decarboxylase | meso-2,6-Diaminoheptanedioate + H+ => CO2 + L-Lysine | cytosol | 4.1.1.20 | lysA [Rv1293] | -

Subsystem: Threonine and Lysine Metabolism